EMBL GEMs Bacillus indicus DSM 16189: Nucleotide Salvage Pathway
Organism: Bacillus indicus DSM 16189
89 reactions and 57 genes.
The model file names no subsystems; reactions are grouped by the subsystem or pathway that their identifiers have in BiGG, VMH, KEGG or MetaCyc, so a group may be only a fragment of its pathway.

1. Adenylate kinase, EC 2.7.4.3
   AMP + ATP <-> 2 ADP  (cytosol)
   Genes: WP_029282790.1

2. Adenylate cyclase, EC 4.6.1.1
   ATP -> CAMP + Diphosphate  (cytosol)
   Genes: WP_029283830.1

3. 3',5'-cyclic-nucleotide phosphodiesterase, EC 3.1.4.53
   CAMP + H2O -> AMP + H+  (cytosol)
   Genes: WP_029565467.1

4. ATP amine hydrolysis (spontaneous), EC 3.5.4.18
   ATP + H+ + H2O -> ITP + Ammonium  (cytosol)
   Genes: none (spontaneous)

5. Nucleoside-triphosphatase (ITP), EC 3.6.1.5
   H2O + ITP -> H+ + IDP + Phosphate  (cytosol)
   Genes: WP_029281417.1 or WP_029565848.1

6. Nucleoside triphosphate pyrophosphorylase (itp), EC 3.6.1.8
   H2O + ITP -> H+ + IMP + Diphosphate  (cytosol)
   Genes: WP_029566240.1 or WP_029566821.1

7. Cytosine deaminase, EC 3.5.4.1
   Cytosine + H+ + H2O -> Ammonium + Uracil  (cytosol)
   Genes: WP_081414261.1

8. Deoxyuridine phosphorylase, EC 2.4.2.4
   Deoxyuridine + Phosphate <-> 2-Deoxy-D-ribose 1-phosphate + Uracil  (cytosol)
   Genes: WP_035206883.1

9. Purine-nucleoside phosphorylase (Deoxyadenosine), EC 2.4.2.1
   Deoxyadenosine + Phosphate <-> 2-Deoxy-D-ribose 1-phosphate + Adenine  (cytosol)
   Genes: WP_029280764.1 or WP_035206886.1

10. Purine-nucleoside phosphorylase (Deoxyguanosine), EC 2.4.2.4
   Deoxyguanosine + Phosphate <-> 2-Deoxy-D-ribose 1-phosphate + Guanine  (cytosol)
   Genes: WP_029280764.1 or WP_035206886.1

11. Purine-nucleoside phosphorylase (Deoxyinosine), EC 2.4.2.4
   Deoxyinosine + Phosphate <-> 2-Deoxy-D-ribose 1-phosphate + Hypoxanthine  (cytosol)
   Genes: WP_029280764.1 or WP_035206886.1

12. Thymidine phosphorylase, EC 2.4.2.4
   Phosphate + Thymidine <-> 2-Deoxy-D-ribose 1-phosphate + Thymine  (cytosol)
   Genes: WP_035206883.1

13. Hypoxanthine phosphoribosyltransferase (Hypoxanthine), EC 2.4.2.8
   Hypoxanthine + 5-Phospho-alpha-D-ribose 1-diphosphate -> IMP + Diphosphate  (cytosol)
   Genes: WP_029566244.1

14. Purine-nucleoside phosphorylase (Inosine), EC 2.4.2.15
   Inosine + Phosphate <-> Hypoxanthine + Alpha-D-Ribose 1-phosphate  (cytosol)
   Genes: WP_029280764.1 or WP_035206886.1

15. Purine-nucleoside phosphorylase (Adenosine), EC 2.4.2.1
   Adenosine + Phosphate <-> Adenine + Alpha-D-Ribose 1-phosphate  (cytosol)
   Genes: WP_029280764.1 or WP_035206886.1

16. Adenine deaminase, EC 3.5.4.2
   Adenine + H+ + H2O -> Hypoxanthine + Ammonium  (cytosol)
   Genes: WP_029565538.1 or WP_029566466.1

17. Adenine phosphoribosyltransferase, EC 2.4.2.8
   Adenine + 5-Phospho-alpha-D-ribose 1-diphosphate -> AMP + Diphosphate  (cytosol)
   Genes: WP_029279434.1 or WP_029286053.1

18. Purine-nucleoside phosphorylase (Guanosine), EC 2.4.2.15
   Guanosine + Phosphate <-> Guanine + Alpha-D-Ribose 1-phosphate  (cytosol)
   Genes: WP_029280764.1 or WP_035206886.1

19. Guanine phosphoribosyltransferase, EC 2.4.2.8
   Guanine + 5-Phospho-alpha-D-ribose 1-diphosphate -> GMP + Diphosphate  (cytosol)
   Genes: WP_029286053.1 or WP_029566244.1

20. Guanylate kinase (GMP:ATP), EC 2.7.4.8
   ATP + GMP <-> ADP + GDP  (cytosol)
   Genes: WP_029281437.1

21. 5'-nucleotidase (GMP), EC 3.1.3.5
   GMP + H2O -> Guanosine + Phosphate  (cytosol)
   Genes: WP_029567114.1

22. Purine-nucleoside phosphorylase (Xanthosine), EC 2.4.2.1
   Phosphate + Xanthosine <-> Alpha-D-Ribose 1-phosphate + Xanthine  (cytosol)
   Genes: WP_029280764.1 or WP_035206886.1

23. Pyrimidine-nucleoside phosphorylase (uracil), EC 2.4.2.3
   Phosphate + Uridine <-> Alpha-D-Ribose 1-phosphate + Uracil  (cytosol)
   Genes: WP_035206883.1

24. Uracil phosphoribosyltransferase, EC 2.4.2.9
   5-Phospho-alpha-D-ribose 1-diphosphate + Uracil -> Diphosphate + UMP  (cytosol)
   Genes: WP_029281474.1 or WP_029283345.1

25. 5'-nucleotidase (UMP), EC 3.1.3.5
   H2O + UMP -> Phosphate + Uridine  (cytosol)
   Genes: WP_029567114.1

26. Uridine kinase  ATPUridine, EC 2.7.1.48
   ATP + Uridine -> ADP + H+ + UMP  (cytosol)
   Genes: WP_029566749.1 or WP_035206930.1 or WP_081414159.1

27. UMP kinase, EC 2.7.4.4
   ATP + UMP <-> ADP + UDP  (cytosol)
   Genes: WP_029280219.1 or WP_029565618.1

28. Uridine kinase (GTP:Uridine), EC 2.7.1.48
   GTP + Uridine -> GDP + H+ + UMP  (cytosol)
   Genes: WP_029566749.1 or WP_035206930.1 or WP_081414159.1

29. Xanthine phosphoribosyltransferase, EC 2.4.2.8
   5-Phospho-alpha-D-ribose 1-diphosphate + Xanthine -> Diphosphate + Xanthosine 5'-phosphate  (cytosol)
   Genes: WP_029286053.1 or WP_029566017.1

30. 5'-nucleotidase (XMP), EC 3.1.3.5
   H2O + Xanthosine 5'-phosphate -> Phosphate + Xanthosine  (cytosol)
   Genes: WP_029567114.1

31. Xanthosine hydrolase, EC 3.2.2.1
   H2O + Xanthosine -> D-Ribose + Xanthine  (cytosol)
   Genes: WP_029565978.1

32. Cytidylate kinase (CMP), EC 2.7.4.25
   ATP + CMP <-> ADP + CDP  (cytosol)
   Genes: WP_029280219.1

33. Nucleoside-diphosphate kinase (ATP:CDP), EC 2.7.4.6
   ATP + CDP <-> ADP + CTP  (cytosol)
   Genes: WP_029280253.1

34. Nucleoside-triphosphatase (CTP), EC 3.6.1.5
   CTP + H2O -> CDP + H+ + Phosphate  (cytosol)
   Genes: WP_029281417.1

35. Ribonucleoside-diphosphate reductase (CDP), EC 1.17.4.1
   CDP + Reduced thioredoxin -> DCDP + H2O + Oxidized thioredoxin  (cytosol)
   Genes: WP_029279237.1 or WP_035207311.1 or WP_081414162.1 or (WP_029567287.1 and WP_029567288.1)

36. Cytidylate kinase (dCMP), EC 2.7.4.25
   ATP + DCMP <-> ADP + DCDP  (cytosol)
   Genes: WP_029280219.1

37. Nucleoside-diphosphate kinase (ATP:dCDP), EC 2.7.4.6
   ATP + DCDP <-> ADP + DCTP  (cytosol)
   Genes: WP_029280253.1

38. Nucleoside triphosphate pyrophosphorylase (dctp), EC 3.6.1.65
   DCTP + H2O -> DCMP + H+ + Diphosphate  (cytosol)
   Genes: WP_029284421.1 or WP_029284610.1 or WP_029565289.1 or WP_029566240.1 or WP_029566652.1

39. 5'-nucleotidase (dCMP), EC 3.1.3.89
   DCMP + H2O -> Deoxycytidine + Phosphate  (cytosol)
   Genes: WP_029567114.1

40. Deoxycytidine deaminase, EC 3.5.4.5
   Deoxycytidine + H+ + H2O -> Deoxyuridine + Ammonium  (cytosol)
   Genes: WP_029279591.1 or WP_029279916.1

41. Deoxyuridine kinase (ATP:Deoxyuridine), EC 2.7.1.21
   ATP + Deoxyuridine -> ADP + DUMP + H+  (cytosol)
   Genes: WP_029283314.1

42. 5'-nucleotidase (dUMP), EC 3.1.3.89
   DUMP + H2O -> Deoxyuridine + Phosphate  (cytosol)
   Genes: WP_029567114.1

43. Thymidylate synthase, EC 2.1.1.45
   DUMP + 5,10-Methylenetetrahydrofolate -> 7,8-Dihydrofolate + DTMP  (cytosol)
   Genes: WP_029280463.1

44. DTMP kinase, EC 2.7.4.9
   ATP + DTMP <-> ADP + DTDP  (cytosol)
   Genes: WP_029566227.1

45. Nucleoside-diphosphate kinase (ATP:dTDP), EC 2.7.4.6
   ATP + DTDP <-> ADP + DTTP  (cytosol)
   Genes: WP_029280253.1

46. Nucleoside triphosphate pyrophosphorylase (dttp), EC 3.6.1.19
   DTTP + H2O -> DTMP + H+ + Diphosphate  (cytosol)
   Genes: WP_029284421.1 or WP_029565289.1 or WP_029566240.1

47. 5'-nucleotidase (dTMP), EC 3.1.3.89
   DTMP + H2O -> Phosphate + Thymidine  (cytosol)
   Genes: WP_029567114.1

48. Thymidine kinase (ATP:thymidine), EC 2.7.1.21
   ATP + Thymidine -> ADP + DTMP + H+  (cytosol)
   Genes: WP_029283314.1

49. Uridylate kinase (dUMP), EC 2.7.4.9
   ATP + DUMP <-> ADP + DUDP  (cytosol)
   Genes: WP_029280219.1 or WP_029565618.1 or WP_029566227.1

50. Nucleoside-diphosphate kinase (ATP:dUDP), EC 2.7.4.6
   ATP + DUDP <-> ADP + DUTP  (cytosol)
   Genes: WP_029280253.1

51. DUTP diphosphatase, EC 3.6.1.23
   DUTP + H2O -> DUMP + H+ + Diphosphate  (cytosol)
   Genes: WP_029284421.1 or WP_029565289.1

52. Nucleoside triphosphate pyrophosphorylase (ctp), EC 3.6.1.8
   CTP + H2O -> CMP + H+ + Diphosphate  (cytosol)
   Genes: WP_029284610.1 or WP_029566240.1 or WP_029566652.1

53. Ribonucleoside triphosphate reductase  CTP, EC 1.17.4.2
   CTP + Reduced thioredoxin -> DCTP + H2O + Oxidized thioredoxin  (cytosol)
   Genes: WP_029285324.1 or WP_029286402.1

54. Diguanylate cyclase
   2 GTP -> 2 Diphosphate + Cyclic diguanosine monophosphate  (cytosol)
   Genes: WP_029279339.1 or WP_029281884.1 or WP_029566173.1 or WP_029566947.1 or WP_051827065.1 or WP_051827379.1 or WP_081414056.1

55. GTP amine hydrolysis (spontaneous)
   GTP + H+ + H2O -> Ammonium + XTP  (cytosol)
   Genes: none (spontaneous)

56. Nucleoside triphosphate pyrophosphorylase (xtp), EC 3.6.1.66
   H2O + XTP -> H+ + Diphosphate + Xanthosine 5'-phosphate  (cytosol)
   Genes: WP_029566821.1

57. Inosine hydrolase, EC 3.2.2.8
   H2O + Inosine -> Hypoxanthine + D-Ribose  (cytosol)
   Genes: WP_029565978.1

58. Linear diguanylate phosphodiesterase
   H2O + 5-Phosphoguanylyl(3->5)guanosine -> 2 GMP + H+  (cytosol)

59. Nucleoside-diphosphate kinase (ATP:GDP), EC 2.7.4.6
   ATP + GDP <-> ADP + GTP  (cytosol)
   Genes: WP_029280253.1

60. Nucleoside-diphosphate kinase (ATP:UDP), EC 2.7.4.6
   ATP + UDP <-> ADP + UTP  (cytosol)
   Genes: WP_029280253.1

61. Nucleoside triphosphate pyrophosphorylase (utp), EC 3.6.1.8
   H2O + UTP -> H+ + Diphosphate + UMP  (cytosol)
   Genes: WP_029566240.1

62. Ribonucleoside triphosphate reductase  UTP, EC 1.17.4.2
   Reduced thioredoxin + UTP -> DUTP + H2O + Oxidized thioredoxin  (cytosol)
   Genes: WP_029285324.1 or WP_029286402.1

63. Nicotinate-nucleotide adenylyltransferase, EC 2.7.7.18
   ATP + H+ + Nicotinate D-ribonucleotide <-> Deamino-NAD+ + Diphosphate  (cytosol)
   Genes: WP_029279518.1 or WP_029566384.1

64. 5'-nucleotidase (UMP), EC 3.1.3.5
   H2O + UMP -> Phosphate + Uridine  (periplasm)
   Genes: WP_081414051.1

65. 5'-nucleotidase (CMP), EC 3.1.3.91
   CMP + H2O -> Cytidine + Phosphate  (cytosol)
   Genes: WP_029567114.1

66. Cytidine deaminase, EC 3.5.4.5
   Cytidine + H+ + H2O -> Ammonium + Uridine  (cytosol)
   Genes: WP_029279591.1 or WP_029279916.1

67. ATP:cytidine 5'-phosphotransferase, EC 2.7.1.48
   ATP + Cytidine -> ADP + CMP + H+  (cytosol)
   Genes: WP_029566749.1 or WP_035206930.1

68. Cytidine kinase (GTP), EC 2.7.1.48
   Cytidine + GTP -> CMP + GDP + H+  (cytosol)
   Genes: WP_029566749.1 or WP_035206930.1 or WP_081414159.1

69. 5'-nucleotidase (AMP), EC 3.1.3.5
   AMP + H2O -> Adenosine + Phosphate  (cytosol)
   Genes: WP_029567114.1

70. Adenosine kinase, EC 2.7.1.74
   Adenosine + ATP -> ADP + AMP + H+  (cytosol)
   Genes: WP_029286435.1

71. Nucleoside-triphosphatase (GTP), EC 3.6.5.6
   GTP + H2O -> GDP + H+ + Phosphate  (cytosol)
   Genes: WP_029281417.1

72. Nucleoside triphosphate pyrophosphorylase (gtp), EC 3.6.1.8
   GTP + H2O -> GMP + H+ + Diphosphate  (cytosol)
   Genes: WP_029566240.1 or WP_029566652.1 or WP_035206983.1

73. Nucleoside triphosphate pyrophosphorylase (atp), EC 3.6.1.8
   ATP + H2O -> AMP + H+ + Diphosphate  (cytosol)
   Genes: WP_029566240.1

74. Ribonucleoside-diphosphate reductase (ADP), EC 1.17.4.1
   ADP + Reduced thioredoxin -> DADP + H2O + Oxidized thioredoxin  (cytosol)
   Genes: WP_029279237.1 or WP_035207311.1 or WP_081414162.1 or (WP_029567287.1 and WP_029567288.1)

75. Deoxyadenylate kinase, EC 2.7.4.3
   ATP + DAMP <-> ADP + DADP  (cytosol)
   Genes: WP_029282790.1 or WP_029566035.1

76. Nucleoside-diphosphate kinase (ATP:dADP), EC 2.7.4.6
   ATP + DADP <-> ADP + DATP  (cytosol)
   Genes: WP_029280253.1

77. DATP amine hydrolysis (spontaneous)
   DATP + H+ + H2O -> DITP + Ammonium  (cytosol)
   Genes: none (spontaneous)

78. Nucleoside triphosphate pyrophosphorylase (ditp), EC 3.6.1.66
   DITP + H2O -> DIMP + H+ + Diphosphate  (cytosol)
   Genes: WP_029566240.1 or WP_029566821.1

79. 5'-nucleotidase (dIMP)
   DIMP + H2O -> Deoxyinosine + Phosphate  (cytosol)

80. Nucleoside triphosphate pyrophosphorylase (datp), EC 3.6.1.19
   DATP + H2O -> DAMP + H+ + Diphosphate  (cytosol)
   Genes: WP_029566240.1

81. 5'-nucleotidase (dAMP), EC 3.1.3.89
   DAMP + H2O -> Deoxyadenosine + Phosphate  (cytosol)
   Genes: WP_029567114.1

82. Ribonucleoside-diphosphate reductase (GDP), EC 1.17.4.1
   GDP + Reduced thioredoxin -> DGDP + H2O + Oxidized thioredoxin  (cytosol)
   Genes: WP_029279237.1 or WP_035207311.1 or WP_081414162.1 or (WP_029567287.1 and WP_029567288.1)

83. Deoxyguanylate kinase (dGMP:ATP), EC 2.7.4.8
   ATP + DGMP <-> ADP + DGDP  (cytosol)
   Genes: WP_029281437.1

84. Nucleoside-diphosphate kinase (ATP:dGDP), EC 2.7.4.6
   ATP + DGDP <-> ADP + DGTP  (cytosol)
   Genes: WP_029280253.1

85. Nucleoside triphosphate pyrophosphorylase (dgtp), EC 3.6.1.19
   DGTP + H2O -> DGMP + H+ + Diphosphate  (cytosol)
   Genes: WP_029566240.1 or WP_029566652.1 or WP_035206983.1

86. 5'-nucleotidase (dGMP), EC 3.1.3.89
   DGMP + H2O -> Deoxyguanosine + Phosphate  (cytosol)
   Genes: WP_029567114.1

87. Ribonucleoside-diphosphate reductase (UDP), EC 1.17.4.1
   Reduced thioredoxin + UDP -> DUDP + H2O + Oxidized thioredoxin  (cytosol)
   Genes: WP_029279237.1 or WP_035207311.1 or WP_081414162.1 or (WP_029567287.1 and WP_029567288.1)

88. Ribonucleoside triphosphate reductase  ATP, EC 1.17.4.2
   ATP + Reduced thioredoxin -> DATP + H2O + Oxidized thioredoxin  (cytosol)
   Genes: WP_029285324.1 or WP_029286402.1

89. Ribonucleoside triphosphate reductase  GTP, EC 1.17.4.2
   GTP + Reduced thioredoxin -> DGTP + H2O + Oxidized thioredoxin  (cytosol)
   Genes: WP_029285324.1 or WP_029286402.1

Genes: WP_029565538.1, WP_029566466.1, WP_029282790.1, WP_029283830.1, WP_029286435.1, WP_029279434.1, WP_029286053.1, WP_081414261.1, WP_029279591.1, WP_029279916.1, WP_029566749.1, WP_035206930.1, WP_081414159.1, WP_029280219.1, WP_029566035.1, WP_029281437.1, WP_029279339.1, WP_029281884.1, WP_029566173.1, WP_029566947.1, WP_051827065.1, WP_051827379.1, WP_081414056.1, WP_029566227.1, WP_029283314.1, WP_035206883.1, WP_029284421.1, WP_029565289.1, WP_029566244.1, WP_029565978.1, WP_029280253.1, WP_029279518.1, WP_029566384.1, WP_029567114.1, WP_081414051.1, WP_029281417.1, WP_029565848.1, WP_029566240.1, WP_029566652.1, WP_035206983.1, WP_029566821.1, WP_029284610.1, WP_029565467.1, WP_029280764.1, WP_035206886.1, WP_029279237.1, WP_035207311.1, WP_081414162.1, WP_029567287.1, WP_029567288.1, WP_029285324.1, WP_029286402.1, WP_029280463.1, WP_029565618.1, WP_029281474.1, WP_029283345.1, WP_029566017.1